Degradation of aromatic compounds - Actinotignum urinale
KEGG pathway auu01220
Organism: Actinotignum urinale (Prokaryotes > Bacteria > Actinomycetota > Actinotignum)
Projected from a reference pathway through KEGG orthologs, so not all of it need apply to this organism.
Only part of this genome's gene assignments is listed here.
Class: Pathway map

Reactions
* Acetaldehyde => Acetyl-CoA. Acetaldehyde + CoA + NAD+ <=> Acetyl-CoA + NADH + H+ (R00228, EC 1.2.1.10). Catalysed by acetaldehyde dehydrogenase / alcohol dehydrogenase: adhE (CJ184_003800).
* 1-Hydroxymethylnaphthalene => 1-Naphthaldehyde. 1-Hydroxymethylnaphthalene + NAD+ <=> 1-Naphthaldehyde + NADH + H+ (R06917, EC 1.1.1.1). Catalysed by acetaldehyde dehydrogenase / alcohol dehydrogenase: adhE.
* (2-Naphthyl)methanol => 2-Naphthaldehyde. (2-Naphthyl)methanol + NAD+ <=> 2-Naphthaldehyde + NADH + H+ (R06927, EC 1.1.1.1). Catalysed by acetaldehyde dehydrogenase / alcohol dehydrogenase: adhE.
